Published model iJN678: Heme synthesis
Organism: Synechocystis sp. PCC 6803
1 reaction and 1 gene.
The model file names no subsystems; reactions are grouped by the subsystem or pathway that their identifiers have in BiGG, VMH, KEGG or MetaCyc, so a group may be only a fragment of its pathway.

- L-Glutamate 1-semialdehyde -> 5-Amino-4-oxopentanoate in the cytosplasm. glutamate-1-semialdehyde aminotransferase, encoded by sll0017.